Generated from BioCyc Pathway/Genome Database (eriwitt/HelpColForPTools): TCA cycle I (prokaryotic)
Organism: an organism or community that the file does not name
8 reactions and 5 genes.

- acetyl-CoA + H2O + oxaloacetate -> citrate + CoA + H+ in the CCO-CYTOSOL. Citrate oxaloacetate-lyase ((pro-3S)-CH2COO- -> acetyl-CoA) (EC 2.3.3.1, 2.3.3.16), no gene assigned.
- citrate <-> cis-aconitate + H2O in the CCO-CYTOSOL. citrate hydro-lyase, encoded by Swol_0377.
- cis-aconitate + H2O <-> D-threo-isocitrate in the CCO-CYTOSOL. 2-methylaconitate hydratase, encoded by Swol_0377.
- D-threo-isocitrate + NADP+ <-> 2-oxoglutarate + CO2 + NADPH in the CCO-CYTOSOL. IDH (ambiguous) (EC 1.1.1.42), encoded by Swol_0378.
- oxalosuccinate + H+ <-> 2-oxoglutarate + CO2 in the CCO-CYTOSOL. Oxalosuccinate:NADP+ oxidoreductase (decarboxylating), encoded by Swol_0378.
- 2-oxoglutarate + CoA + NAD+ -> succinyl-CoA + CO2 + NADH in the CCO-CYTOSOL. 2OXOGLUTARATEDEH-RXN (EC 1.2.1.-), encoded by Swol_1978.
- D-threo-isocitrate + NADP+ <-> oxalosuccinate + NADPH + H+ in the CCO-CYTOSOL. IDH (ambiguous), encoded by Swol_0378.
- (S)-malate <-> fumarate + H2O in the CCO-CYTOSOL. (S)-Malate hydro-lyase (EC 4.2.1.2), encoded by (Swol_1629) or (Swol_1628).